Aliivibrio_sp_A31_bc75_testmultiplegenomes (TheMEMOLab/SalmonMicrobialGenomeAtlas_SMGA): Fatty Acid Degradation
Organism: an organism or community that the file does not name
9 reactions and 7 genes.
The model file names no subsystems; reactions are grouped by the subsystem or pathway that their identifiers have in BiGG, VMH, KEGG or MetaCyc, so a group may be only a fragment of its pathway.

1. Acetyl CoA acetyl CoA C acetyltransferase, EC 2.3.1.9
   2 Acetyl-CoA => CoA + Acetoacetyl-CoA  (cytosol)
   Genes: Aliivibrio_sp._A31_bc75__testmultiplegenomes.RAST.CDS.2648 or Aliivibrio_sp._A31_bc75__testmultiplegenomes.RAST.CDS.1857

2. S 3 Hydroxybutanoyl CoA NAD plus oxidoreductase, EC 1.1.1.211, 1.1.1.35
   NAD+ + (S)-3-Hydroxybutanoyl-CoA <=> H+ + NADH + Acetoacetyl-CoA  (cytosol)
   Genes: (Aliivibrio_sp._A31_bc75__testmultiplegenomes.RAST.CDS.1856 or Aliivibrio_sp._A31_bc75__testmultiplegenomes.RAST.CDS.2649) or (Aliivibrio_sp._A31_bc75__testmultiplegenomes.RAST.CDS.2649 or Aliivibrio_sp._A31_bc75__testmultiplegenomes.RAST.CDS.1856 or Aliivibrio_sp._A31_bc75__testmultiplegenomes.RAST.CDS.34) or Aliivibrio_sp._A31_bc75__testmultiplegenomes.RAST.CDS.3021

3. Palmitoyl CoA oxygen 2 oxidoreductase, EC 1.3.3.6, 1.3.8.9, 1.3.99.-
   H+ + FAD + Palmitoyl-CoA (n-C16:0CoA) <=> FADH2 + Trans-Hexadec-2-enoyl-CoA  (cytosol)
   Genes: Aliivibrio_sp._A31_bc75__testmultiplegenomes.RAST.CDS.2515

4. S 3 Hydroxybutanoyl CoA hydro lyase, EC 4.2.1.-, 4.2.1.17, 4.2.1.55
   (S)-3-Hydroxybutanoyl-CoA => H2O + Crotonoyl-CoA  (cytosol)
   Genes: Aliivibrio_sp._A31_bc75__testmultiplegenomes.RAST.CDS.1856 or Aliivibrio_sp._A31_bc75__testmultiplegenomes.RAST.CDS.34 or Aliivibrio_sp._A31_bc75__testmultiplegenomes.RAST.CDS.2649

5. S 3 Hydroxybutanoyl CoA 3 epimerase, EC 5.1.2.3
   (S)-3-Hydroxybutanoyl-CoA <=> 3hbcoa_R  (cytosol)
   Genes: Aliivibrio_sp._A31_bc75__testmultiplegenomes.RAST.CDS.1856 or Aliivibrio_sp._A31_bc75__testmultiplegenomes.RAST.CDS.2649

6. Octanoyl CoA oxygen 2 oxidoreductase, EC 1.3.3.6, 1.3.99.-, 1.3.99.13
   H+ + FAD + Octanoyl-CoA (n-C8:0CoA) <=> FADH2 + Trans-Oct-2-enoyl-CoA  (cytosol)
   Genes: Aliivibrio_sp._A31_bc75__testmultiplegenomes.RAST.CDS.2515

7. Tetradecanoyl CoA acceptor 2 3 oxidoreductase, EC 1.3.3.6, 1.3.99.-, 1.3.99.13
   H+ + FAD + Tetradecanoyl-CoA (n-C14:0CoA) <=> FADH2 + Trans-Tetradec-2-enoyl-CoA  (cytosol)
   Genes: Aliivibrio_sp._A31_bc75__testmultiplegenomes.RAST.CDS.2515

8. Hexanoyl CoA acceptor 2 3 oxidoreductase, EC 1.3.3.6, 1.3.8.1, 1.3.99.-
   H+ + FAD + Hexanoyl-CoA (n-C6:0CoA) <=> FADH2 + Trans-Hex-2-enoyl-CoA  (cytosol)
   Genes: Aliivibrio_sp._A31_bc75__testmultiplegenomes.RAST.CDS.2515

9. Decanoyl CoA acceptor 2 3 oxidoreductase, EC 1.3.3.6, 1.3.99.-, 1.3.99.13
   H+ + FAD + Decanoyl-CoA (n-C10:0CoA) <=> FADH2 + Trans-Dec-2-enoyl-CoA  (cytosol)
   Genes: Aliivibrio_sp._A31_bc75__testmultiplegenomes.RAST.CDS.2515

Genes: Aliivibrio_sp._A31_bc75__testmultiplegenomes.RAST.CDS.2648, Aliivibrio_sp._A31_bc75__testmultiplegenomes.RAST.CDS.1857, Aliivibrio_sp._A31_bc75__testmultiplegenomes.RAST.CDS.2515, Aliivibrio_sp._A31_bc75__testmultiplegenomes.RAST.CDS.1856, Aliivibrio_sp._A31_bc75__testmultiplegenomes.RAST.CDS.2649, Aliivibrio_sp._A31_bc75__testmultiplegenomes.RAST.CDS.34, Aliivibrio_sp._A31_bc75__testmultiplegenomes.RAST.CDS.3021